Pyrimidine synthesis in Latilactobacillus curvatus
Subsystem of Latilactobacillus_curvatus_ELA214388_testmultiplegenomes (TheMEMOLab/SalmonMicrobialGenomeAtlas_SMGA), a genome-scale metabolic model of Latilactobacillus curvatus. It holds 21 reactions and 10 genes.

reaction | equation | compartment | EC | gene rule | PMID
Carbamoyl-Phosphate Synthase (Glutamine-Hydrolysing) | 2 ATP + L-glutamine + H2O + Bicarbonate => 2 ADP + Carbamoyl phosphate + L-glutamate + 2 H+ + phosphate | cytosol | 6.3.5.5 | Latilactobacillus_curvatus_ELA214388__testmultiplegenomes.RAST.CDS.703 and Latilactobacillus_curvatus_ELA214388__testmultiplegenomes.RAST.CDS.704 | -
aspartate carbamoyltransferase | L-aspartate + Carbamoyl phosphate => N-Carbamoyl-L-aspartate + H+ + phosphate | cytosol | 2.1.3.2 | Latilactobacillus_curvatus_ELA214388__testmultiplegenomes.RAST.CDS.701 | -
Dihydroorotase | (S)-dihydroorotate + H2O <=> N-Carbamoyl-L-aspartate + H+ | cytosol | 3.5.2.3 | Latilactobacillus_curvatus_ELA214388__testmultiplegenomes.RAST.CDS.702 | -
CTP Synthase (Glutamine) | ATP + L-glutamine + H2O + UTP => ADP + CTP + L-glutamate + 2 H+ + phosphate | cytosol | 6.3.4.2 | Latilactobacillus_curvatus_ELA214388__testmultiplegenomes.RAST.CDS.2047 | -
dihydoorotic acid dehydrogenase NAD | (S)-dihydroorotate + NAD+ <=> H+ + NADH + Orotate | cytosol | - | Latilactobacillus_curvatus_ELA214388__testmultiplegenomes.RAST.CDS.705 or Latilactobacillus_curvatus_ELA214388__testmultiplegenomes.RAST.CDS.706 | -
Orotidine-5-phosphate pyrophosphate phosphoribosyltransferase | Orotate + 5-Phospho-alpha-D-ribose 1-diphosphate => Orotidine 5-phosphate + Diphosphate | cytosol | - | Latilactobacillus_curvatus_ELA214388__testmultiplegenomes.RAST.CDS.708 | -
Orotidine-5-Phosphate Decarboxylase | H+ + Orotidine 5-phosphate => CO2 + UMP | cytosol | 4.1.1.23 | Latilactobacillus_curvatus_ELA214388__testmultiplegenomes.RAST.CDS.707 | -
Uridine Kinase (ATP:Uridine) | ATP + Uridine => ADP + H+ + UMP | cytosol | 2.7.1.213, 2.7.1.48 | Latilactobacillus_curvatus_ELA214388__testmultiplegenomes.RAST.CDS.228 | -
cytidine kinase (dCTP:Cytidine) | Cytidine + dCTP => CMP + dCDP + H+ | cytosol | - | Latilactobacillus_curvatus_ELA214388__testmultiplegenomes.RAST.CDS.228 | -
cytidine kinase (dUTP:Cytidine) | Cytidine + dUTP => CMP + dUDP + H+ | cytosol | - | Latilactobacillus_curvatus_ELA214388__testmultiplegenomes.RAST.CDS.228 | -
cytidine kinase (dATP:Cytidine) | Cytidine + dATP => CMP + dADP + H+ | cytosol | - | Latilactobacillus_curvatus_ELA214388__testmultiplegenomes.RAST.CDS.228 | -
cytidine kinase (dGTP:Cytidine) | Cytidine + dGTP => CMP + dGDP + H+ | cytosol | - | Latilactobacillus_curvatus_ELA214388__testmultiplegenomes.RAST.CDS.228 | -
cytidine kinase (dTTP:Cytidine) | Cytidine + dTTP => CMP + dTDP + H+ | cytosol | - | Latilactobacillus_curvatus_ELA214388__testmultiplegenomes.RAST.CDS.228 | -
uridine kinase (GTP:Uridine) | GTP + Uridine => GDP + H+ + UMP | cytosol | 2.7.1.48 | Latilactobacillus_curvatus_ELA214388__testmultiplegenomes.RAST.CDS.228 | -
uridine kinase (ITP:Uridine) | ITP(3-) + Uridine => H+ + IDP(3-) + UMP | cytosol | 2.7.1.48 | Latilactobacillus_curvatus_ELA214388__testmultiplegenomes.RAST.CDS.228 | -
uridine kinase (UTP:Uridine) | Uridine + UTP => H+ + UDP + UMP | cytosol | - | Latilactobacillus_curvatus_ELA214388__testmultiplegenomes.RAST.CDS.228 | -
uridine kinase (dCTP:Uridine) | dCTP + Uridine => dCDP + H+ + UMP | cytosol | - | Latilactobacillus_curvatus_ELA214388__testmultiplegenomes.RAST.CDS.228 | -
uridine kinase (dUTP:Uridine) | dUTP + Uridine => dUDP + H+ + UMP | cytosol | - | Latilactobacillus_curvatus_ELA214388__testmultiplegenomes.RAST.CDS.228 | -
uridine kinase (dATP:Uridine) | dATP + Uridine => dADP + H+ + UMP | cytosol | - | Latilactobacillus_curvatus_ELA214388__testmultiplegenomes.RAST.CDS.228 | -
uridine kinase (dGTP:Uridine) | dGTP + Uridine => dGDP + H+ + UMP | cytosol | - | Latilactobacillus_curvatus_ELA214388__testmultiplegenomes.RAST.CDS.228 | -
uridine kinase (dTTP:Uridine) | dTTP + Uridine => dTDP + H+ + UMP | cytosol | - | Latilactobacillus_curvatus_ELA214388__testmultiplegenomes.RAST.CDS.228 | -